AGORA2 Pantoea agglomerans 299R: Propanoate metabolism
Organism: Pantoea agglomerans 299R
5 reactions and 6 genes.
Reactions are grouped by the subsystem they have in other AGORA2 strains.

1. Acetoacetyl Coenzyme A:Acetate Coa-Transferase (AACOAT), EC 6.2.1.16
   Acetoacetate + ATP + CoA => Acetoacetyl-CoA + AMP + Diphosphate  (cytoplasm)
   Genes: unknown gene and F385_RS13305

2. 2-Oxobutanoate formate lyase (OBTFL), EC 2.3.1.54
   2-Oxobutanoate + CoA => Formate + Propanoyl-CoA  (cytoplasm)
   Genes: F385_RS03360 or F385_RS01495

3. Phosphate acetyltransferase (PTA2), EC 2.3.1.8
   phosphate + Propanoyl-CoA => CoA + Propanoyl phosphate  (cytoplasm)
   Genes: F385_RS17610

4. Propionate kinase (PPAKr), EC 2.7.2.1
   ADP + Propanoyl phosphate <=> ATP + Propionate  (cytoplasm)
   Genes: F385_RS17605

5. Acetate Coenzyme A Ligase (ADP-Forming) (ACCOAL), EC 6.2.1.13
   ATP + CoA + Propionate => ADP + phosphate + Propanoyl-CoA  (cytoplasm)
   Genes: unknown gene and F385_RS21160

Genes: F385_RS13305, F385_RS21160, F385_RS03360, F385_RS01495, F385_RS17605, F385_RS17610